Carbon metabolism - Bartonella harrusi
KEGG pathway bhar01200
Organism: Bartonella harrusi (Prokaryotes > Bacteria > Alphaproteobacteria > Bartonella)
Derived from the reference map by orthology, which does not show that the pathway is active here.
Only part of this genome's gene assignments is listed here.
Class: Pathway map

Glycolysis, core module involving three-carbon compounds (module M00002, complete in this genome):
1. Glycerone phosphate <=> D-Glyceraldehyde 3-phosphate. D-Glyceraldehyde 3-phosphate <=> Glycerone phosphate (R01015, EC 5.3.1.1). Catalysed by triosephosphate isomerase (TIM): tpiA (NMK50_01845).
2. D-Glyceraldehyde 3-phosphate <=> 3-Phospho-D-glyceroyl phosphate. D-Glyceraldehyde 3-phosphate + Orthophosphate + NAD+ <=> 3-Phospho-D-glyceroyl phosphate + NADH + H+ (R01061, EC 1.2.1.12). Catalysed by glyceraldehyde 3-phosphate dehydrogenase (phosphorylating): gap (NMK50_08915).
3. 3-Phospho-D-glyceroyl phosphate <=> 3-Phospho-D-glycerate. Reaction R01512.
4. 3-Phospho-D-glycerate <=> 2-Phospho-D-glycerate. 2-Phospho-D-glycerate <=> 3-Phospho-D-glycerate (R01518, EC 5.4.2.11). Catalysed by 2,3-bisphosphoglycerate-dependent phosphoglycerate mutase: NMK50_06025.
5. 2-Phospho-D-glycerate <=> Phosphoenolpyruvate. 2-Phospho-D-glycerate <=> Phosphoenolpyruvate + H2O (R00658, EC 4.2.1.11). Catalysed by enolase 1/2/3: eno (NMK50_01865).
6. Phosphoenolpyruvate => Pyruvate. ATP + Pyruvate <=> ADP + Phosphoenolpyruvate (R00200, EC 2.7.1.40). Catalysed by pyruvate kinase: pyk (NMK50_08960).

Pentose phosphate pathway, non-oxidative phase, fructose-6P => ribose-5P (module M00007, complete in this genome):
1. D-Fructose 6-phosphate + D-Glyceraldehyde 3-phosphate <=> D-Erythrose 4-phosphate + D-Xylulose 5-phosphate (R01067, EC 2.2.1.1). Catalysed by transketolase: NMK50_01170.
2. D-Erythrose 4-phosphate + D-Fructose 6-phosphate <=> Sedoheptulose 7-phosphate + D-Glyceraldehyde 3-phosphate. Sedoheptulose 7-phosphate + D-Glyceraldehyde 3-phosphate <=> D-Erythrose 4-phosphate + D-Fructose 6-phosphate (R08575, EC 2.2.1.2). Catalysed by transaldolase: fsa (NMK50_09100).
3. Sedoheptulose 7-phosphate + D-Glyceraldehyde 3-phosphate <=> D-Ribose 5-phosphate + D-Xylulose 5-phosphate (R01641, EC 2.2.1.1). Catalysed by transketolase: NMK50_01170.
4. D-Xylulose 5-phosphate <=> D-Ribulose 5-phosphate. D-Ribulose 5-phosphate <=> D-Xylulose 5-phosphate (R01529, EC 5.1.3.1). Catalysed by ribulose-phosphate 3-epimerase: rpe (NMK50_03465).
5. D-Ribulose 5-phosphate <=> D-Ribose 5-phosphate. D-Ribose 5-phosphate <=> D-Ribulose 5-phosphate (R01056, EC 5.3.1.6). Catalysed by ribose 5-phosphate isomerase A: rpiA (NMK50_02235).

Citrate cycle, second carbon oxidation, 2-oxoglutarate => oxaloacetate (module M00011, complete in this genome):
1. 2-Oxoglutarate + Enzyme N6-(lipoyl)lysine => [Dihydrolipoyllysine-residue succinyltransferase] S-succinyldihydrolipoyllysine. Reaction R00621 then R03316 or R01700.
2. [Dihydrolipoyllysine-residue succinyltransferase] S-succinyldihydrolipoyllysine => Succinyl-CoA + Enzyme N6-(dihydrolipoyl)lysine. Succinyl-CoA + Enzyme N6-(dihydrolipoyl)lysine <=> CoA + [Dihydrolipoyllysine-residue succinyltransferase] S-succinyldihydrolipoyllysine (R02570, EC 2.3.1.61). Catalysed by 2-oxoglutarate dehydrogenase E2 component (dihydrolipoamide succinyltransferase): odhB (NMK50_09715).
3. Enzyme N6-(dihydrolipoyl)lysine => Enzyme N6-(lipoyl)lysine. Enzyme N6-(dihydrolipoyl)lysine + NAD+ <=> Enzyme N6-(lipoyl)lysine + NADH + H+ (R07618, EC 1.8.1.4). Catalysed by dihydrolipoyl dehydrogenase: lpdA (NMK50_01900), lpdA (NMK50_09710).
4. Succinyl-CoA <=> Succinate. ATP + Succinate + CoA <=> ADP + Orthophosphate + Succinyl-CoA (R00405, EC 6.2.1.5). Catalysed by succinyl-CoA synthetase alpha subunit: sucD (NMK50_09725); succinyl-CoA synthetase beta subunit: sucC (NMK50_09730).
5. Succinate <=> Fumarate. Quinone + Succinate <=> Hydroquinone + Fumarate (R02164, EC 1.3.5.1). Catalysed by succinate dehydrogenase flavoprotein subunit: sdhA (NMK50_09345); succinate dehydrogenase cytochrome b subunit: sdhC (NMK50_09355); succinate dehydrogenase membrane anchor subunit: sdhD (NMK50_09350).
6. Fumarate <=> (S)-Malate. (S)-Malate <=> Fumarate + H2O (R01082, EC 4.2.1.2). Catalysed by fumarate hydratase, class II: fumC (NMK50_07770).
7. (S)-Malate <=> Oxaloacetate. (S)-Malate + NAD+ <=> Oxaloacetate + NADH + H+ (R00342, EC 1.1.1.37). Catalysed by malate dehydrogenase: mdh (NMK50_09735).

Entner-Doudoroff pathway, glucose-6P => glyceraldehyde-3P + pyruvate (module M00008, complete in this genome):
1. beta-D-Glucose 6-phosphate => D-Glucono-1,5-lactone 6-phosphate. beta-D-Glucose 6-phosphate + NADP+ <=> D-Glucono-1,5-lactone 6-phosphate + NADPH + H+ (R02736, EC 1.1.1.363, 1.1.1.49). Catalysed by glucose-6-phosphate 1-dehydrogenase: zwf (NMK50_01700).
2. D-Glucono-1,5-lactone 6-phosphate => 6-Phospho-D-gluconate. D-Glucono-1,5-lactone 6-phosphate + H2O <=> 6-Phospho-D-gluconate (R02035, EC 3.1.1.31). Catalysed by 6-phosphogluconolactonase: pgl (NMK50_01705).
3. 6-Phospho-D-gluconate => 2-Dehydro-3-deoxy-6-phospho-D-gluconate. 6-Phospho-D-gluconate <=> 2-Dehydro-3-deoxy-6-phospho-D-gluconate + H2O (R02036, EC 4.2.1.12). Catalysed by phosphogluconate dehydratase: edd (NMK50_01710).
4. 2-Dehydro-3-deoxy-6-phospho-D-gluconate <=> D-Glyceraldehyde 3-phosphate + Pyruvate (R05605, EC 4.1.2.14). Catalysed by 2-dehydro-3-deoxyphosphogluconate aldolase / (4S)-4-hydroxy-2-oxoglutarate aldolase: eda (NMK50_07290).

Glycine cleavage system (module M00621, complete in this genome):
1. Glycine + Lipoylprotein <=> [Protein]-S8-aminomethyldihydrolipoyllysine + CO2 (R03425, EC 1.4.4.2). Catalysed by glycine cleavage system P protein (glycine dehydrogenase): gcvP (NMK50_07315).
2. [Protein]-S8-aminomethyldihydrolipoyllysine + Tetrahydrofolate <=> Dihydrolipoylprotein + 5,10-Methylenetetrahydrofolate + Ammonia (R04125, EC 2.1.2.10). Catalysed by glycine cleavage system T protein (aminomethyltransferase): gcvT (NMK50_07325).
3. Dihydrolipoylprotein => Lipoylprotein. Dihydrolipoylprotein + NAD+ <=> Lipoylprotein + NADH + H+ (R03815, EC 1.8.1.4). Catalysed by dihydrolipoyl dehydrogenase: lpdA.
4. From the substrate of step 2: Glycine + Tetrahydrofolate => Ammonia + 5,10-Methylenetetrahydrofolate. Glycine + Tetrahydrofolate + NAD+ <=> 5,10-Methylenetetrahydrofolate + Ammonia + CO2 + NADH + H+ (R01221, EC 1.4.1.27). Catalysed by glycine cleavage system P protein (glycine dehydrogenase): gcvP; dihydrolipoyl dehydrogenase: lpdA; glycine cleavage system T protein (aminomethyltransferase): gcvT; glycine cleavage system H protein: gcvH (NMK50_07320).

Citrate cycle, first carbon oxidation, oxaloacetate => 2-oxoglutarate (module M00010, complete in this genome):
1. Oxaloacetate + Acetyl-CoA <=> Citrate. Citrate + CoA <=> Acetyl-CoA + H2O + Oxaloacetate (R00351, EC 2.3.3.1). Catalysed by citrate synthase: gltA (NMK50_02215).
2. Citrate => Isocitrate. Citrate <=> cis-Aconitate + H2O (R01325, EC 4.2.1.3). Catalysed by aconitate hydratase A / 2-methylisocitrate dehydratase: acnA (NMK50_10385). Then: Isocitrate <=> cis-Aconitate + H2O (R01900, EC 4.2.1.3). Catalysed by aconitate hydratase A / 2-methylisocitrate dehydratase: acnA. Alternatively: Citrate <=> Isocitrate (R01324, EC 4.2.1.3). Catalysed by aconitate hydratase A / 2-methylisocitrate dehydratase: acnA.
3. Isocitrate => 2-Oxoglutarate. Reaction R01899 then R00268 or R00267 or R00709.

CAM (Crassulacean acid metabolism), light (module M00169, complete in this genome):
1. (S)-Malate <=> Pyruvate + CO2. (S)-Malate + NADP+ <=> Pyruvate + CO2 + NADPH + H+ (R00216, EC 1.1.1.40). Catalysed by malate dehydrogenase (oxaloacetate-decarboxylating)(NADP+): NMK50_03950, NMK50_10310.
2. Pyruvate => Phosphoenolpyruvate. ATP + Pyruvate + Orthophosphate <=> AMP + Phosphoenolpyruvate + Diphosphate (R00206, EC 2.7.9.1). Catalysed by pyruvate, orthophosphate dikinase: ppdK (NMK50_05685).

Pentose phosphate pathway (Pentose phosphate cycle) (module M00004, partly present):
1. beta-D-Glucose 6-phosphate => D-Glucono-1,5-lactone 6-phosphate. Reaction R02736 (zwf), as in step 1 of module M00008. Alternatively: beta-D-Glucose 6-phosphate + NAD+ <=> D-Glucono-1,5-lactone 6-phosphate + NADH + H+ (R10907, EC 1.1.1.363). Catalysed by glucose-6-phosphate 1-dehydrogenase: zwf.
2. D-Glucono-1,5-lactone 6-phosphate => 6-Phospho-D-gluconate. Reaction R02035 (pgl), as in step 2 of module M00008.
3. 6-Phospho-D-gluconate => D-Ribulose 5-phosphate. Reaction R01528 or R10221.
4. D-Ribulose 5-phosphate <=> D-Xylulose 5-phosphate. Reaction R01529 (rpe), as in step 4 of module M00007.
5. From the product of step 3: D-Ribulose 5-phosphate <=> D-Ribose 5-phosphate. Reaction R01056 (rpiA), as in step 5 of module M00007.
6. D-Ribose 5-phosphate + D-Xylulose 5-phosphate <=> Sedoheptulose 7-phosphate + D-Glyceraldehyde 3-phosphate. Reaction R01641 (NMK50_01170), as in step 3 of module M00007.
7. Sedoheptulose 7-phosphate + D-Glyceraldehyde 3-phosphate <=> D-Erythrose 4-phosphate + D-Fructose 6-phosphate. Reaction R08575 (fsa), as in step 2 of module M00007.
8. D-Erythrose 4-phosphate + D-Xylulose 5-phosphate <=> D-Fructose 6-phosphate + D-Glyceraldehyde 3-phosphate. Reaction R01067 (NMK50_01170), as in step 1 of module M00007.
9. D-Fructose 6-phosphate <=> alpha-D-Glucose 6-phosphate. alpha-D-Glucose 6-phosphate <=> D-Fructose 6-phosphate (R13199, EC 5.3.1.9). Catalysed by glucose-6-phosphate isomerase: pgi (NMK50_00290).
10. alpha-D-Glucose 6-phosphate <=> beta-D-Glucose 6-phosphate (R02739, EC 5.3.1.9). Catalysed by glucose-6-phosphate isomerase: pgi.

Reductive pentose phosphate cycle (Calvin cycle) (module M00165, partly present):
1. CO2 + D-Ribulose 1,5-bisphosphate => 3-Phospho-D-glycerate. Reaction R00024.
2. 3-Phospho-D-glycerate <=> 3-Phospho-D-glyceroyl phosphate. Reaction R01512.
3. 3-Phospho-D-glyceroyl phosphate <=> D-Glyceraldehyde 3-phosphate. Reaction R01061 (gap), as in step 2 of module M00002.
4. D-Glyceraldehyde 3-phosphate <=> Glycerone phosphate. Reaction R01015 (tpiA), as in step 1 of module M00002.
5. D-Glyceraldehyde 3-phosphate + Glycerone phosphate <=> D-Fructose 1,6-bisphosphate. Reaction R01068.
6. D-Fructose 1,6-bisphosphate => D-Fructose 6-phosphate. D-Fructose 1,6-bisphosphate + H2O <=> D-Fructose 6-phosphate + Orthophosphate (R00762, EC 3.1.3.11). Catalysed by fructose-1,6-bisphosphatase II / sedoheptulose-1,7-bisphosphatase: glpX (NMK50_03315).
7. D-Fructose 6-phosphate + D-Glyceraldehyde 3-phosphate <=> D-Erythrose 4-phosphate + D-Xylulose 5-phosphate. Reaction R01067 (NMK50_01170), as in step 1 of module M00007.
8. D-Erythrose 4-phosphate + Glycerone phosphate => Sedoheptulose 1,7-bisphosphate. Reaction R01829.
9. From the product of step 7: D-Erythrose 4-phosphate + D-Fructose 6-phosphate <=> Sedoheptulose 7-phosphate + D-Glyceraldehyde 3-phosphate. Reaction R08575 (fsa), as in step 2 of module M00007.
10. From the product of step 8: Sedoheptulose 1,7-bisphosphate => Sedoheptulose 7-phosphate. Sedoheptulose 1,7-bisphosphate + H2O <=> Sedoheptulose 7-phosphate + Orthophosphate (R01845, EC 3.1.3.11, 3.1.3.37). Catalysed by fructose-1,6-bisphosphatase II / sedoheptulose-1,7-bisphosphatase: glpX.
11. Sedoheptulose 7-phosphate + D-Glyceraldehyde 3-phosphate <=> D-Ribose 5-phosphate + D-Xylulose 5-phosphate. Reaction R01641 (NMK50_01170), as in step 3 of module M00007.
12. D-Ribose 5-phosphate <=> D-Ribulose 5-phosphate. Reaction R01056 (rpiA), as in step 5 of module M00007.
13. From the product of step 11: D-Xylulose 5-phosphate <=> D-Ribulose 5-phosphate. Reaction R01529 (rpe), as in step 4 of module M00007.
14. D-Ribulose 5-phosphate => D-Ribulose 1,5-bisphosphate. Reaction R01523.

Further reactions:
  Acetyl-CoA => Malonyl-CoA. ATP + Acetyl-CoA + HCO3- <=> ADP + Orthophosphate + Malonyl-CoA (R00742, EC 6.4.1.2). Catalysed by acetyl-CoA carboxylase, biotin carboxylase subunit: accC (NMK50_04700); acetyl-CoA carboxylase carboxyl transferase subunit alpha: NMK50_09630; acetyl-CoA carboxylase carboxyl transferase subunit beta: accD (NMK50_09975); acetyl-CoA carboxylase biotin carboxyl carrier protein: accB (NMK50_04705).
  Acetate => Acetyl-CoA. ATP + Acetate + CoA <=> AMP + Diphosphate + Acetyl-CoA (R00235, EC 6.2.1.1). Catalysed by acetyl-CoA synthetase: acs (NMK50_09130).
  Formate + Tetrahydrofolate => 10-Formyltetrahydrofolate. Tetrahydrofolate + Formate + ATP <=> ADP + Orthophosphate + 10-Formyltetrahydrofolate (R00943, EC 6.3.4.3). Catalysed by formate--tetrahydrofolate ligase: NMK50_00250.
  10-Formyltetrahydrofolate => 5,10-Methenyltetrahydrofolate. 5,10-Methenyltetrahydrofolate + H2O <=> 10-Formyltetrahydrofolate + H+ (R01655, EC 3.5.4.9). Catalysed by methylenetetrahydrofolate dehydrogenase (NADP+) / methenyltetrahydrofolate cyclohydrolase: folD (NMK50_01715).
  5,10-Methenyltetrahydrofolate => 5,10-Methylenetetrahydrofolate. 5,10-Methylenetetrahydrofolate + NADP+ <=> 5,10-Methenyltetrahydrofolate + NADPH (R01220, EC 1.5.1.5). Catalysed by methylenetetrahydrofolate dehydrogenase (NADP+) / methenyltetrahydrofolate cyclohydrolase: folD.
  D-Ribose 5-phosphate <=> 5-Phospho-alpha-D-ribose 1-diphosphate. ATP + D-Ribose 5-phosphate <=> AMP + 5-Phospho-alpha-D-ribose 1-diphosphate (R01049, EC 2.7.6.1). Catalysed by ribose-phosphate pyrophosphokinase: NMK50_06895.
  (Z)-But-2-ene-1,2,3-tricarboxylate <=> (2S,3R)-3-Hydroxybutane-1,2,3-tricarboxylate. (2S,3R)-3-Hydroxybutane-1,2,3-tricarboxylate <=> (Z)-But-2-ene-1,2,3-tricarboxylate + H2O (R04425, EC 4.2.1.99). Catalysed by aconitate hydratase A / 2-methylisocitrate dehydratase: acnA.
  Pyruvate => Acetyl-CoA. Pyruvate + CoA + NAD+ <=> Acetyl-CoA + CO2 + NADH + H+ (R00209, EC 1.2.1.104). Catalysed by pyruvate dehydrogenase E1 component subunit alpha: pdhA (NMK50_01885); pyruvate dehydrogenase E1 component subunit beta: NMK50_01890; dihydrolipoyl dehydrogenase: lpdA; pyruvate dehydrogenase E2 component (dihydrolipoyllysine-residue acetyltransferase): NMK50_01895.
  2-Oxoglutarate => Succinyl-CoA. 2-Oxoglutarate + CoA + NAD+ <=> Succinyl-CoA + CO2 + NADH + H+ (R08549, EC 1.2.1.105). Catalysed by dihydrolipoyl dehydrogenase: lpdA; 2-oxoglutarate dehydrogenase E2 component (dihydrolipoamide succinyltransferase): odhB.
  alpha-D-Glucose 6-phosphate <=> beta-D-Fructose 6-phosphate (R02740, EC 5.3.1.9). Catalysed by glucose-6-phosphate isomerase: pgi.
  L-Serine => Ammonia + Pyruvate. L-Serine <=> Pyruvate + Ammonia (R00220, EC 4.3.1.17, 4.3.1.19). Catalysed by L-serine dehydratase: NMK50_02080; threonine dehydratase: ilvA (NMK50_05015).

Modules complete in this genome:
  Citrate cycle, first carbon oxidation, oxaloacetate => 2-oxoglutarate (M00010)
  Citrate cycle, second carbon oxidation, 2-oxoglutarate => oxaloacetate (M00011)
  Glycolysis, core module involving three-carbon compounds (M00002)
  PRPP biosynthesis, ribose-5P => PRPP (M00005)
  Pentose phosphate pathway, non-oxidative phase, fructose-6P => ribose-5P (M00007)
  Entner-Doudoroff pathway, glucose-6P => glyceraldehyde-3P + pyruvate (M00008)
  Glycine cleavage system (M00621)
  Pyruvate oxidation, pyruvate => acetyl-CoA (M00307)
  CAM (Crassulacean acid metabolism), light (M00169)
